# De Novo Triacylglycerol Biosynthesis TG(20:3(8Z,11Z,14Z)/18:2(9Z,12Z)/22:5(4Z,7Z,10Z,13Z,16Z)) (SMP0035040, PW035942)

Organism: Homo sapiens
Category: Metabolite Pathway / Metabolic

## Summary
A triglyceride (TG, triacylglycerol, TAG, or triacylglyceride) is an ester derived from glycerol and three fatty acids. Triglycerides are the main constituents of body fat in humans and other animals, as well as vegetable fat. They are also present in the blood to enable the bidirectional transference of adipose fat and blood glucose from the liver, and are a major component of human skin oils. (Wikipedia) De novo biosynthesis of triglycerides is also known as the phosphatidic acid pathway, and it is mainly associated with the liver and adipose tissue. All membrane-localized enzymes are coloured dark green in the image. First, dihydroxyacetone phosphate (or glycerone phosphate) from glycolysis is used by the cytosolic enzyme glycerol-3-phosphate dehydrogenase [NAD(+)] to synthesize sn-glycerol 3-phosphate. Second, the mitochondrial outer membrane enzyme glycerol-3-phosphate acyltransferase esterifies an acyl-group to the sn-1 position of sn-glycerol 3-phosphate to form 1-acyl-sn-glycerol 3-phosphate (lysophosphatidic acid or LPA). The next three steps are localized to the endoplasmic reticulum membrane. The enzyme 1-acyl-sn-glycerol-3-phosphate acyltransferase converts LPA into phosphatidic acid (1,2-diacyl-sn-glycerol 3-phosphate) by esterifying an acyl-group to the sn-2 position of the glycerol backbone. Next, magnesium-dependent phosphatidate phosphatase catalyzes the conversion of phosphatidic acid into diacylglycerol. Last, the enzyme diacylglycerol O-acyltransferase synthesizes triacylglycerol from diacylglycerol and a fatty acyl-CoA.

## Proteins
Glycerol-3-phosphate acyltransferase 1, mitochondrial (GPAM, Q9HCL2); Glycerol-3-phosphate dehydrogenase [NAD(+)], cytoplasmic (GPD1, P21695); 1-acyl-sn-glycerol-3-phosphate acyltransferase alpha (AGPAT1, Q99943); Diacylglycerol O-acyltransferase 1 (DGAT1, O75907); Phosphatidate phosphatase LPIN1 (LPIN1, Q14693)

## Metabolites
Coenzyme A; DG(20:3(8Z,11Z,14Z)/18:2(9Z,12Z)/0:0); Dihomo-gamma-Linolenoyl-CoA; Dihydroxyacetone phosphate; Glycerol 3-phosphate; Hydrogen Ion; LPA(20:3(8Z,11Z,14Z)/0:0); Linoleoyl-CoA; NAD; NADH; Osbondoyl-CoA; PA(20:3(8Z,11Z,14Z)/18:2(9Z,12Z)); Phosphate; TG(20:3(8Z,11Z,14Z)/18:2(9Z,12Z)/22:5(4Z,7Z,10Z,13Z,16Z)); Water

## Reactions and transport
1. NADH + Dihydroxyacetone phosphate + Hydrogen Ion => NAD + Glycerol 3-phosphate; catalysed by Glycerol-3-phosphate dehydrogenase [NAD(+)], cytoplasmic (GPD1)
2. Dihomo-gamma-Linolenoyl-CoA + Glycerol 3-phosphate => Coenzyme A + LPA(20:3(8Z,11Z,14Z)/0:0); catalysed by Glycerol-3-phosphate acyltransferase 1, mitochondrial (GPAM)
3. Linoleoyl-CoA + LPA(20:3(8Z,11Z,14Z)/0:0) => Coenzyme A + PA(20:3(8Z,11Z,14Z)/18:2(9Z,12Z)); catalysed by 1-acyl-sn-glycerol-3-phosphate acyltransferase alpha (AGPAT1)
4. Water + PA(20:3(8Z,11Z,14Z)/18:2(9Z,12Z)) => DG(20:3(8Z,11Z,14Z)/18:2(9Z,12Z)/0:0) + Phosphate; catalysed by Phosphatidate phosphatase LPIN1 (LPIN1)
5. DG(20:3(8Z,11Z,14Z)/18:2(9Z,12Z)/0:0) + Osbondoyl-CoA => Coenzyme A + TG(20:3(8Z,11Z,14Z)/18:2(9Z,12Z)/22:5(4Z,7Z,10Z,13Z,16Z)); catalysed by Diacylglycerol O-acyltransferase 1 (DGAT1)

## Linked pathways
Glycolysis via Dihydroxyacetone phosphate

## References
PMID 18238778, PMID 21873652, PMID 16214399, PMID 8944226, PMID 24549054, PMID 7772607, PMID 14702039, PMID 17974005